Phenylpropanoid biosynthesis in Helicobacter pylori Hp P 2b
Subsystem of AGORA2 Helicobacter pylori Hp P 2b, a genome-scale metabolic model of Helicobacter pylori Hp P 2b, version 2.01. It holds 4 reactions and 2 genes.
Reactions are grouped by the subsystem they have in other AGORA2 strains.

reaction | equation | compartment | EC | gene rule | PMID
Coniferyl aldehyde:NADP oxidoreductase | Coniferaldehyde + H2O + NADP+ <=> Ferulate + 2 H+ + NADPH | cytoplasm | - | AYS08_RS01570 or WP_000418313.1 | -
Coniferyl aldehyde:NAD oxidoreductase | Coniferaldehyde + H2O + NAD+ <=> Ferulate + 2 H+ + NADH | cytoplasm | - | WP_000418313.1 or AYS08_RS01570 | -
sinapoyl aldehyde:NADP oxidoreductase | H2O + NADP+ + Sinapaldehyde <=> 2 H+ + NADPH + Sinapate | cytoplasm | - | AYS08_RS01570 or WP_000418313.1 | -
sinapoyl aldehyde:NAD oxidoreductase | H2O + NAD+ + Sinapaldehyde <=> 2 H+ + NADH + Sinapate | cytoplasm | - | WP_000418313.1 or AYS08_RS01570 | -